Exchange and demand reactions in an organism or community that the file does not name
Subsystem of Aliivibrio_sp_A2_bc49_testmultiplegenomes (TheMEMOLab/SalmonMicrobialGenomeAtlas_SMGA), a genome-scale metabolic model of an organism or community that the file does not name. It holds 6 reactions.

Boundary reactions, extracellular space, both ways: N-Acetylmuramate; Methane; Enterochelin; Fe-enterobactin; Tungstate.

Boundary reactions, cytosol, both ways: S-Adenosyl-4-methylthio-2-oxobutanoate.